Recon4_BRCA (SysBioChalmers/EnzymeConstrained_humanModels): Fatty acid activation (endoplasmic reticular)
Organism: Homo sapiens
55 reactions and 10 genes.

1. Long-Chain-Fatty-Acid Coenzyme A Ligase, EC 6.2.1.3
   AMP + lauroyl-CoA + PPi ⇌ ATP + CoA + lauric acid  (endoplasmic reticulum)
   Genes: ACSL4 or ACSBG1 or ACSL3 or ACSBG2 or SLC27A2 or ACSL1 or ACSL6 or ACSL5

2. Long-Chain-Fatty-Acid Coenzyme A Ligase, EC 6.2.1.3
   AMP + PPi + tridecanoyl-CoA ⇌ ATP + CoA + tridecylic acid  (endoplasmic reticulum)
   Genes: ACSL4 or ACSBG1 or ACSL3 or ACSBG2 or SLC27A2 or ACSL1 or ACSL6 or ACSL5

3. Long-Chain-Fatty-Acid Coenzyme A Ligase, EC 6.2.1.3
   AMP + myristoyl-CoA + PPi ⇌ ATP + CoA + myristic acid  (endoplasmic reticulum)
   Genes: ACSL4 or ACSBG1 or ACSL3 or ACSBG2 or SLC27A2 or ACSL1 or ACSL6 or ACSL5

4. Long-Chain-Fatty-Acid Coenzyme A Ligase, EC 6.2.1.3
   5-tetradecenoyl-CoA + AMP + PPi ⇌ ATP + CoA + physeteric acid  (endoplasmic reticulum)
   Genes: ACSL4 or ACSBG1 or ACSL3 or ACSBG2 or SLC27A2 or ACSL1 or ACSL6 or ACSL5

5. Long-Chain-Fatty-Acid Coenzyme A Ligase, EC 6.2.1.3
   (9E)-tetradecenoic acid + ATP + CoA ⇌ (9E)-tetradecenoyl-CoA + AMP + PPi  (endoplasmic reticulum)
   Genes: ACSL4 or ACSBG1 or ACSL3 or ACSBG2 or SLC27A2 or ACSL1 or ACSL6 or ACSL5

6. Long-Chain-Fatty-Acid Coenzyme A Ligase, EC 6.2.1.3
   (7Z)-tetradecenoic acid + ATP + CoA ⇌ (7Z)-tetradecenoyl-CoA + AMP + PPi  (endoplasmic reticulum)
   Genes: ACSL4 or ACSBG1 or ACSL3 or ACSBG2 or SLC27A2 or ACSL1 or ACSL6 or ACSL5

7. Long-Chain-Fatty-Acid Coenzyme A Ligase, EC 6.2.1.3
   AMP + pentadecanoyl-CoA + PPi ⇌ ATP + CoA + pentadecylic acid  (endoplasmic reticulum)
   Genes: ACSL4 or ACSBG1 or ACSL3 or ACSBG2 or SLC27A2 or ACSL1 or ACSL6 or ACSL5

8. HMR_2949, EC 6.2.1.3
   AMP + palmitoyl-CoA + PPi ⇌ ATP + CoA + palmitate  (endoplasmic reticulum)
   Genes: ACSL4 or ACSBG1 or ACSL3 or ACSBG2 or SLC27A2 or ACSL1 or ACSL6 or ACSL5

9. Long-Chain-Fatty-Acid Coenzyme A Ligase, EC 6.2.1.3
   7-hexadecenoyl-CoA + AMP + PPi ⇌ 7-palmitoleic acid + ATP + CoA  (endoplasmic reticulum)
   Genes: ACSL4 or ACSBG1 or ACSL3 or ACSBG2 or SLC27A2 or ACSL1 or ACSL6 or ACSL5

10. HMR_2952, EC 6.2.1.3
   AMP + palmitoleoyl-CoA + PPi ⇌ ATP + CoA + palmitolate  (endoplasmic reticulum)
   Genes: ACSL4 or ACSBG1 or ACSL3 or ACSBG2 or SLC27A2 or ACSL1 or ACSL6 or ACSL5

11. Long-Chain-Fatty-Acid Coenzyme A Ligase, EC 6.2.1.3
   AMP + heptadecanoyl-CoA + PPi ⇌ ATP + CoA + margaric acid  (endoplasmic reticulum)
   Genes: ACSL4 or ACSBG1 or ACSL3 or ACSBG2 or SLC27A2 or ACSL1 or ACSL6 or ACSL5

12. Long-Chain-Fatty-Acid Coenzyme A Ligase, EC 6.2.1.3
   (10Z)-heptadecenoic acid + ATP + CoA ⇌ (10Z)-heptadecenoyl-CoA + AMP + PPi  (endoplasmic reticulum)
   Genes: ACSL4 or ACSBG1 or ACSL3 or ACSBG2 or SLC27A2 or ACSL1 or ACSL6 or ACSL5

13. Long-Chain-Fatty-Acid Coenzyme A Ligase, EC 6.2.1.3
   9-heptadecenoyl-CoA + AMP + PPi ⇌ 9-heptadecylenic acid + ATP + CoA  (endoplasmic reticulum)
   Genes: ACSL4 or ACSBG1 or ACSL3 or ACSBG2 or SLC27A2 or ACSL1 or ACSL6 or ACSL5

14. Long-Chain-Fatty-Acid Coenzyme A Ligase, EC 6.2.1.3
   AMP + PPi + stearoyl-CoA ⇌ ATP + CoA + stearate  (endoplasmic reticulum)
   Genes: ACSL4 or ACSBG1 or ACOT2 or ACSL3 or ACSBG2 or SLC27A2 or ACSL1 or ACSL6 or ACOT4 or ACSL5

15. HMR_2959, EC 6.2.1.3
   ATP + CoA + oleate → AMP + oleoyl-CoA + PPi  (endoplasmic reticulum)
   Genes: ACSL4 or ACSBG1 or ACSL3 or ACSBG2 or SLC27A2 or ACSL1 or ACSL6 or ACSL5

16. Long-Chain-Fatty-Acid Coenzyme A Ligase, EC 6.2.1.3
   (9E)-octadecenoyl-CoA + AMP + PPi ⇌ ATP + CoA + elaidate  (endoplasmic reticulum)
   Genes: ACSL4 or ACSBG1 or ACSL3 or ACSBG2 or SLC27A2 or ACSL1 or ACSL6 or ACSL5

17. Long-Chain-Fatty-Acid Coenzyme A Ligase, EC 6.2.1.3
   (13Z)-octadecenoic acid + ATP + CoA ⇌ (13Z)-octadecenoyl-CoA + AMP + PPi  (endoplasmic reticulum)
   Genes: ACSL4 or ACSBG1 or ACSL3 or ACSBG2 or SLC27A2 or ACSL1 or ACSL6 or ACSL5

18. Long-Chain-Fatty-Acid Coenzyme A Ligase, EC 6.2.1.3
   AMP + cis-vaccenoyl-CoA + PPi ⇌ ATP + cis-vaccenic acid + CoA  (endoplasmic reticulum)
   Genes: ACSL4 or ACSBG1 or ACSL3 or ACSBG2 or SLC27A2 or ACSL1 or ACSL6 or ACSL5

19. Long-Chain-Fatty-Acid Coenzyme A Ligase, EC 6.2.1.3
   (6Z,9Z)-octadecadienoic acid + ATP + CoA ⇌ (6Z,9Z)-octadecadienoyl-CoA + AMP + PPi  (endoplasmic reticulum)
   Genes: ACSL4 or ACSBG1 or ACSL3 or ACSBG2 or SLC27A2 or ACSL1 or ACSL6 or ACSL5

20. Long-Chain-Fatty-Acid Coenzyme A Ligase, EC 6.2.1.3
   AMP + nonadecanoyl-CoA + PPi ⇌ ATP + CoA + nonadecylic acid  (endoplasmic reticulum)
   Genes: ACSL4 or ACSBG1 or ACSL3 or ACSBG2 or SLC27A2 or ACSL1 or ACSL6 or ACSL5

21. Long-Chain-Fatty-Acid Coenzyme A Ligase, EC 6.2.1.3
   AMP + eicosanoyl-CoA + PPi ⇌ ATP + CoA + eicosanoate  (endoplasmic reticulum)
   Genes: ACSL4 or ACSBG1 or ACSL3 or ACSBG2 or SLC27A2 or ACSL1 or ACSL6 or ACSL5

22. Long-Chain-Fatty-Acid Coenzyme A Ligase, EC 6.2.1.3
   (11Z)-eicosenoyl-CoA + AMP + PPi ⇌ ATP + cis-gondoic acid + CoA  (endoplasmic reticulum)
   Genes: ACSL4 or ACSBG1 or ACSL3 or ACSBG2 or SLC27A2 or ACSL1 or ACSL6 or ACSL5

23. Long-Chain-Fatty-Acid Coenzyme A Ligase, EC 6.2.1.3
   (13Z)-eicosenoic acid + ATP + CoA ⇌ (13Z)-eicosenoyl-CoA + AMP + PPi  (endoplasmic reticulum)
   Genes: ACSL4 or ACSBG1 or ACSL3 or ACSBG2 or SLC27A2 or ACSL1 or ACSL6 or ACSL5

24. Long-Chain-Fatty-Acid Coenzyme A Ligase, EC 6.2.1.3
   9-eicosenoic acid + ATP + CoA ⇌ 9-eicosenoyl-CoA + AMP + PPi  (endoplasmic reticulum)
   Genes: ACSL4 or ACSBG1 or ACSL3 or ACSBG2 or SLC27A2 or ACSL1 or ACSL6 or ACSL5

25. Long-Chain-Fatty-Acid Coenzyme A Ligase, EC 6.2.1.3
   (8Z,11Z)-eicosadienoyl-CoA + AMP + PPi ⇌ 8,11-eicosadienoic acid + ATP + CoA  (endoplasmic reticulum)
   Genes: ACSL4 or ACSBG1 or ACSL3 or ACSBG2 or SLC27A2 or ACSL1 or ACSL6 or ACSL5

26. Long-Chain-Fatty-Acid Coenzyme A Ligase, EC 6.2.1.3
   (5Z,8Z,11Z)-eicosatrienoyl-CoA + AMP + PPi ⇌ ATP + CoA + mead acid  (endoplasmic reticulum)
   Genes: ACSL4 or ACSBG1 or ACSL3 or ACSBG2 or SLC27A2 or ACSL1 or ACSL6 or ACSL5

27. Long-Chain-Fatty-Acid Coenzyme A Ligase, EC 6.2.1.3
   AMP + heneicosanoyl-CoA + PPi ⇌ ATP + CoA + henicosanoic acid  (endoplasmic reticulum)
   Genes: ACSL4 or ACSBG1 or ACSL3 or ACSBG2 or SLC27A2 or ACSL1 or ACSL6 or ACSL5

28. Long-Chain-Fatty-Acid Coenzyme A Ligase, EC 6.2.1.3
   AMP + docosanoyl-CoA + PPi ⇌ ATP + behenic acid + CoA  (endoplasmic reticulum)
   Genes: ACSL4 or ACSBG1 or ACSL3 or ACSBG2 or SLC27A2 or ACSL1 or ACSL6 or ACSL5

29. Long-Chain-Fatty-Acid Coenzyme A Ligase, EC 6.2.1.3
   (13Z)-docosenoyl-CoA + AMP + PPi ⇌ ATP + cis-erucic acid + CoA  (endoplasmic reticulum)
   Genes: ACSL4 or ACSBG1 or ACSL3 or ACSBG2 or SLC27A2 or ACSL1 or ACSL6 or ACSL5

30. Long-Chain-Fatty-Acid Coenzyme A Ligase, EC 6.2.1.3
   (11Z)-docosenoyl-CoA + AMP + PPi ⇌ ATP + cis-cetoleic acid + CoA  (endoplasmic reticulum)
   Genes: ACSL4 or ACSBG1 or ACSL3 or ACSBG2 or SLC27A2 or ACSL1 or ACSL6 or ACSL5

31. Long-Chain-Fatty-Acid Coenzyme A Ligase, EC 6.2.1.3
   AMP + PPi + tricosanoyl-CoA ⇌ ATP + CoA + tricosanoic acid  (endoplasmic reticulum)
   Genes: ACSL4 or ACSBG1 or ACSL3 or ACSBG2 or SLC27A2 or ACSL1 or ACSL6 or ACSL5

32. Long-Chain-Fatty-Acid Coenzyme A Ligase, EC 6.2.1.3
   AMP + PPi + tetracosanoyl-CoA ⇌ ATP + CoA + lignocerate  (endoplasmic reticulum)
   Genes: ACSL4 or ACSBG1 or ACSL3 or ACSBG2 or SLC27A2 or ACSL1 or ACSL6 or ACSL5

33. Long-Chain-Fatty-Acid Coenzyme A Ligase, EC 6.2.1.3
   (15Z)-tetracosenoyl-CoA + AMP + PPi ⇌ ATP + CoA + nervonic acid  (endoplasmic reticulum)
   Genes: ACSL4 or ACSBG1 or ACSL3 or ACSBG2 or SLC27A2 or ACSL1 or ACSL6 or ACSL5

34. Long-Chain-Fatty-Acid Coenzyme A Ligase, EC 6.2.1.3
   AMP + hexacosanoyl-CoA + PPi ⇌ ATP + cerotic acid + CoA  (endoplasmic reticulum)
   Genes: ACSL4 or ACSBG1 or ACSL3 or ACSBG2 or SLC27A2 or ACSL1 or ACSL6 or ACSL5

35. Long-Chain-Fatty-Acid Coenzyme A Ligase, EC 6.2.1.3
   AMP + hexacosenoyl-CoA + PPi ⇌ ATP + CoA + ximenic acid  (endoplasmic reticulum)
   Genes: ACSL4 or ACSBG1 or ACSL3 or ACSBG2 or SLC27A2 or ACSL1 or ACSL6 or ACSL5

36. HMR_2981, EC 6.2.1.3
   AMP + linolenoyl-CoA + PPi ⇌ ATP + CoA + linolenate  (endoplasmic reticulum)
   Genes: ACSL4 or ACSBG1 or ACSL3 or ACSBG2 or SLC27A2 or ACSL1 or ACSL6 or ACSL5

37. Long-Chain-Fatty-Acid Coenzyme A Ligase, EC 6.2.1.3
   (6Z,9Z,12Z,15Z)-octadecatetraenoyl-CoA + AMP + PPi ⇌ ATP + CoA + stearidonic acid  (endoplasmic reticulum)
   Genes: ACSL4 or ACSBG1 or ACSL3 or ACSBG2 or SLC27A2 or ACSL1 or ACSL6 or ACSL5

38. Long-Chain-Fatty-Acid Coenzyme A Ligase, EC 6.2.1.3
   (8Z,11Z,14Z,17Z)-eicosatetraenoyl-CoA + AMP + PPi ⇌ ATP + CoA + omega-3-arachidonic acid  (endoplasmic reticulum)
   Genes: ACSL4 or ACSBG1 or ACSL3 or ACSBG2 or SLC27A2 or ACSL1 or ACSL6 or ACSL5

39. HMR_2984, EC 6.2.1.3
   (5Z,8Z,11Z,14Z,17Z)-eicosapentaenoyl-CoA + AMP + PPi ⇌ ATP + CoA + EPA  (endoplasmic reticulum)
   Genes: ACSL4 or ACSBG1 or ACSL3 or ACSBG2 or SLC27A2 or ACSL1 or ACSL6 or ACSL5

40. Long-Chain-Fatty-Acid Coenzyme A Ligase, EC 6.2.1.3
   (7Z,10Z,13Z,16Z,19Z)-docosapentaenoyl-CoA + AMP + PPi ⇌ ATP + CoA + DPA  (endoplasmic reticulum)
   Genes: ACSL4 or ACSBG1 or ACSL3 or ACSBG2 or SLC27A2 or ACSL1 or ACSL6 or ACSL5

41. Long-Chain-Fatty-Acid Coenzyme A Ligase, EC 6.2.1.3
   (9Z,12Z,15Z,18Z,21Z)-TPA + ATP + CoA ⇌ (9Z,12Z,15Z,18Z,21Z)-tetracosapentaenoyl-CoA + AMP + PPi  (endoplasmic reticulum)
   Genes: ACSL4 or ACSBG1 or ACSL3 or ACSBG2 or SLC27A2 or ACSL1 or ACSL6 or ACSL5

42. HMR_2987, EC 6.2.1.3
   (6Z,9Z,12Z,15Z,18Z,21Z)-THA + ATP + CoA ⇌ (6Z,9Z,12Z,15Z,18Z,21Z)-tetracosahexaenoyl-CoA + AMP + PPi  (endoplasmic reticulum)
   Genes: ACSL4 or ACSBG1 or ACSL3 or ACSBG2 or SLC27A2 or ACSL1 or ACSL6 or ACSL5

43. Long-Chain-Fatty-Acid Coenzyme A Ligase, EC 6.2.1.3
   (4Z,7Z,10Z,13Z,16Z,19Z)-docosahexaenoyl-CoA + AMP + PPi ⇌ ATP + CoA + DHA  (endoplasmic reticulum)
   Genes: ACSL4 or ACSBG1 or ACSL3 or ACSBG2 or SLC27A2 or ACSL1 or ACSL6 or ACSL5

44. Long-Chain-Fatty-Acid Coenzyme A Ligase, EC 6.2.1.3
   (11Z,14Z,17Z)-eicosatrienoic acid + ATP + CoA ⇌ (11Z,14Z,17Z)-eicosatrienoyl-CoA + AMP + PPi  (endoplasmic reticulum)
   Genes: ACSL4 or ACSBG1 or ACSL3 or ACSBG2 or SLC27A2 or ACSL1 or ACSL6 or ACSL5

45. Long-Chain-Fatty-Acid Coenzyme A Ligase, EC 6.2.1.3
   13,16,19-docosatrienoic acid + ATP + CoA ⇌ 13,16,19-docosatrienoyl-CoA + AMP + PPi  (endoplasmic reticulum)
   Genes: ACSL4 or ACSBG1 or ACSL3 or ACSBG2 or SLC27A2 or ACSL1 or ACSL6 or ACSL5

46. HMR_2991, EC 6.2.1.3
   AMP + linoleoyl-CoA + PPi ⇌ ATP + CoA + linoleate  (endoplasmic reticulum)
   Genes: ACSL4 or ACSBG1 or ACSL3 or ACSBG2 or SLC27A2 or ACSL1 or ACSL6 or ACSL5

47. HMR_2992, EC 6.2.1.3
   AMP + gamma-linolenoyl-CoA + PPi ⇌ ATP + CoA + gamma-linolenate  (endoplasmic reticulum)
   Genes: ACSL4 or ACSBG1 or ACSL3 or ACSBG2 or SLC27A2 or ACSL1 or ACSL6 or ACSL5

48. Long-Chain-Fatty-Acid Coenzyme A Ligase, EC 6.2.1.3
   AMP + dihomo-gamma-linolenoyl-CoA + PPi ⇌ ATP + CoA + dihomo-gamma-linolenate  (endoplasmic reticulum)
   Genes: ACSL4 or ACSBG1 or ACSL3 or ACSBG2 or SLC27A2 or ACSL1 or ACSL6 or ACSL5

49. HMR_2996, EC 6.2.1.3
   AMP + arachidonyl-CoA + PPi ⇌ arachidonate + ATP + CoA  (endoplasmic reticulum)
   Genes: ACSL4 or ACSBG1 or ACSL3 or ACSBG2 or SLC27A2 or ACSL1 or ACSL6 or ACSL5

50. Long-Chain-Fatty-Acid Coenzyme A Ligase, EC 6.2.1.3
   (7Z,10Z,13Z,16Z)-docosatetraenoyl-CoA + AMP + PPi ⇌ adrenic acid + ATP + CoA  (endoplasmic reticulum)
   Genes: ACSL4 or ACSBG1 or ACSL3 or ACSBG2 or SLC27A2 or ACSL1 or ACSL6 or ACSL5

51. Long-Chain-Fatty-Acid Coenzyme A Ligase, EC 6.2.1.3
   (9Z,12Z,15Z,18Z)-TTA + ATP + CoA ⇌ (9Z,12Z,15Z,18Z)-tetracosatetraenoyl-CoA + AMP + PPi  (endoplasmic reticulum)
   Genes: ACSL4 or ACSBG1 or ACSL3 or ACSBG2 or SLC27A2 or ACSL1 or ACSL6 or ACSL5

52. HMR_3000, EC 6.2.1.3
   (6Z,9Z,12Z,15Z,18Z)-TPA + ATP + CoA ⇌ (6Z,9Z,12Z,15Z,18Z)-tetracosapentaenoyl-CoA + AMP + PPi  (endoplasmic reticulum)
   Genes: ACSL4 or ACSBG1 or ACSL3 or ACSBG2 or SLC27A2 or ACSL1 or ACSL6 or ACSL5

53. Long-Chain-Fatty-Acid Coenzyme A Ligase, EC 6.2.1.3
   (4Z,7Z,10Z,13Z,16Z)-DPA + ATP + CoA ⇌ (4Z,7Z,10Z,13Z,16Z)-docosapentaenoyl-CoA + AMP + PPi  (endoplasmic reticulum)
   Genes: ACSL4 or ACSBG1 or ACSL3 or ACSBG2 or SLC27A2 or ACSL1 or ACSL6 or ACSL5

54. Long-Chain-Fatty-Acid Coenzyme A Ligase, EC 6.2.1.3
   (11Z,14Z)-eicosadienoic acid + ATP + CoA ⇌ (11Z,14Z)-eicosadienoyl-CoA + AMP + PPi  (endoplasmic reticulum)
   Genes: ACSL4 or ACSBG1 or ACSL3 or ACSBG2 or SLC27A2 or ACSL1 or ACSL6 or ACSL5

55. Long-Chain-Fatty-Acid Coenzyme A Ligase, EC 6.2.1.3
   (13Z,16Z)-docosadienoic acid + ATP + CoA ⇌ (13Z,16Z)-docosadienoyl-CoA + AMP + PPi  (endoplasmic reticulum)
   Genes: ACSL4 or ACSBG1 or ACSL3 or ACSBG2 or SLC27A2 or ACSL1 or ACSL6 or ACSL5